L-lysine biosynthesis II in an organism or community that the file does not name
Subsystem of ecoli_k12_genome (kshitijtandon/fisabio-gapseq-workshop), a genome-scale metabolic model of an organism or community that the file does not name. It holds 7 reactions and 7 genes.

reaction | equation | compartment | EC | gene rule | PMID
ATP:L-aspartate 4-phosphotransferase | ATP + L-Aspartate ⇌ ADP + 4-Phospho-L-aspartate | cytosol | 2.7.2.4 | NP_414543.1 or NP_418375.1 | -
L-Aspartate-4-semialdehyde:NADP+ oxidoreductase (phosphorylating) | Phosphate + NADP + L-Aspartate4-semialdehyde ⇌ H+ + NADPH + 4-Phospho-L-aspartate | cytosol | 1.2.1.11 | NP_417891.1 | -
L-Aspartate-4-semialdehyde hydro-lyase (adding pyruvate and cyclizing) | Pyruvate + L-Aspartate4-semialdehyde → H2O + H+ + (2S,4S)-4-Hydroxy-2,3,4,5-tetrahydrodipicolinate | cytosol | 4.3.3.7, 4.2.1.52 | NP_416973.1 | -
2,3,4,5-Tetrahydrodipicolinate:NAD+ oxidoreductase | H+ + NADH + (2S,4S)-4-Hydroxy-2,3,4,5-tetrahydrodipicolinate → H2O + NAD + tetrahydrodipicolinate | cytosol | 1.17.1.8, 1.3.1.26 | NP_414572.1 | -
2,3,4,5-Tetrahydrodipicolinate:NADP+ oxidoreductase | H+ + NADPH + (2S,4S)-4-Hydroxy-2,3,4,5-tetrahydrodipicolinate → H2O + NADP + tetrahydrodipicolinate | cytosol | 1.17.1.8, 1.3.1.26 | NP_414572.1 | -
LL-2,6-Diaminoheptanedioate 2-epimerase | LL-2,6-Diaminopimelate ⇌ meso-2,6-Diaminopimelate | cytosol | 5.1.1.7 | NP_418254.2 | -
meso-2,6-diaminoheptanedioate carboxy-lyase (L-lysine-forming) | H+ + meso-2,6-Diaminopimelate → CO2 + L-Lysine | cytosol | 4.1.1.20 | NP_417315.1 | -

Genes: NP_417315.1, NP_414543.1, NP_418375.1, NP_417891.1, NP_416973.1, NP_418254.2, NP_414572.1